One subsystem of NP_bin_17_pep (JianfengLiu1/Biohydrogen_GEMs_iMeta), a genome-scale metabolic model of an organism or community that the file does not name: 11 reactions and 6 genes.
The model file names no subsystems; reactions are grouped by the subsystem or pathway that their identifiers have in BiGG, VMH, KEGG or MetaCyc, so a group may be only a fragment of its pathway.

1. N-Acetylneuraminate pyruvate-lyase, EC 2.5.1.56
   N-Acetyl-D-mannosamine + H2O + Phosphoenolpyruvate <=> N-Acetylneuraminate + Phosphate  (cytosol)

2. Murein D,D-carboxypeptidase (murein5p3p) (periplasm), EC 3.4.16.4
   H2O + Two linked disacharide pentapeptide and tripeptide murein units (uncrosslinked, middle of chain) => D-Alanine + Two linked disacharide tetrapeptide and tripeptide murein units (uncrosslinked, middle of chain)  (periplasm)
   Genes: NP_bin_17_GM000351 or NP_bin_17_GM001922

3. Murein polymerizing transglycosylase
   2 Undecaprenyl-diphospho-N-acetylmuramoyl-(N-acetylglucosamine)-L-ala-D-glu-meso-2,6-diaminopimeloyl-D-ala-D-ala [cytosol] => 2 H+ [cytosol] + Two linked disacharide pentapeptide murein units (uncrosslinked, middle of chain) [periplasm] + 2 Undecaprenyl diphosphate [cytosol]
   Genes: NP_bin_17_GM000897 or NP_bin_17_GM000900

4. Murein crosslinking transpeptidase 1A:(A2pm->D-ala) (periplasm)
   Two linked disacharide pentapeptide murein units (uncrosslinked, middle of chain) => D-Alanine + Two disacharide linked murein units, pentapeptide crosslinked tetrapeptide (A2pm->D-ala) (middle of chain)  (periplasm)
   Genes: NP_bin_17_GM001097 or NP_bin_17_GM001862

5. Murein D,D-carboxypeptidase (murein5px4p) (periplasm), EC 3.4.16.4
   H2O + Two disacharide linked murein units, pentapeptide crosslinked tetrapeptide (A2pm->D-ala) (middle of chain) => D-Alanine + Two disacharide linked murein units, tetrapeptide corsslinked tetrapeptide (A2pm->D-ala) (middle of chain)  (periplasm)
   Genes: NP_bin_17_GM000351 or NP_bin_17_GM001922

6. Murein crosslinking transpeptidase 1B:(A2pm->A2pm) (periplasm)
   Two linked disacharide pentapeptide murein units (uncrosslinked, middle of chain) => D-Alanyl-D-alanine + Two disacharide linked murein units, pentapeptide corsslinked tripeptide (A2pm->A2pm) (middle of chain)  (periplasm)
   Genes: NP_bin_17_GM001862

7. Murein D,D-carboxypeptidase (murein5p5p) (periplasm), EC 3.4.16.4
   H2O + Two linked disacharide pentapeptide murein units (uncrosslinked, middle of chain) => D-Alanine + Two linked disacharide pentapeptide and tetrapeptide murein units (uncrosslinked, middle of chain)  (periplasm)
   Genes: NP_bin_17_GM000351 or NP_bin_17_GM001922

8. Murein D,D-carboxypeptidase (murein5p4p) (periplasm), EC 3.4.16.4
   H2O + Two linked disacharide pentapeptide and tetrapeptide murein units (uncrosslinked, middle of chain) => D-Alanine + Two linked disacharide tetrapeptide murein units (uncrosslinked, middle of chain)  (periplasm)
   Genes: NP_bin_17_GM000351 or NP_bin_17_GM001922

9. Murein polymerizing transglycosylase 2 (three linked units)
   Two linked disacharide pentapeptide murein units (uncrosslinked, middle of chain) [periplasm] + Undecaprenyl-diphospho-N-acetylmuramoyl-(N-acetylglucosamine)-L-ala-D-glu-meso-2,6-diaminopimeloyl-D-ala-D-ala [cytosol] => H+ [cytosol] + Three linked disacharide pentapeptide murein units (uncrosslinked, middle of chain) [periplasm] + Undecaprenyl diphosphate [cytosol]
   Genes: NP_bin_17_GM000897

10. Murein crosslinking transpeptidase 1A:(A2pm->D-ala) (periplasm)
   Three linked disacharide pentapeptide murein units (uncrosslinked, middle of chain) => 2 D-Alanine + Three disacharide linked murein units (pentapeptide crosslinked tetrapeptide (A2pm->D-ala) tetrapeptide corsslinked tetrapeptide (A2pm->D-ala)) (middle of chain)  (periplasm)
   Genes: NP_bin_17_GM001862

11. Murein D,D-carboxypeptidase (murein5px4px4p) (periplasm), EC 3.4.16.4
   H2O + Three disacharide linked murein units (pentapeptide crosslinked tetrapeptide (A2pm->D-ala) tetrapeptide corsslinked tetrapeptide (A2pm->D-ala)) (middle of chain) => D-Alanine + Three disacharide linked murein units (tetrapeptide crosslinked tetrapeptide (A2pm->D-ala) & tetrapeptide corsslinked tetrapeptide (A2pm->D-ala)) (middle of chain)  (periplasm)
   Genes: NP_bin_17_GM000351 or NP_bin_17_GM001922

Subsystem: Murein Biosynthesis